RA1 (SystemsBioinformatics/pub-data): Isoquinoline alkaloid biosynthesis
Organism: Pseudomonas putida KT2440
4 reactions and 1 gene.

- Oxygen + 2-Oxoglutarate + Thebaine ⇌ CO2 + Succinate + Formaldehyde + Neopinone in the system. thebaine,2-oxoglutarate:oxygen oxidoreductase (6-O-demethylating) (EC 1.14.11.31), encoded by PP_3944.
- Oxygen + 2-Oxoglutarate + Oripavine ⇌ CO2 + Succinate + Formaldehyde + Morphinone in the system. Oripavine,2-oxoglutarate:oxygen oxidoreductase (6-O-demethylating) (EC 1.14.11.31), encoded by PP_3944.
- Oxygen + 2-Oxoglutarate + Thebaine ⇌ CO2 + Succinate + Formaldehyde + Oripavine in the system. thebaine,2-oxoglutarate:oxygen oxidoreductase (3-O-demethylating) (EC 1.14.11.32), encoded by PP_3944.
- Oxygen + 2-Oxoglutarate + Codeine ⇌ CO2 + Succinate + Formaldehyde + Morphine in the system. codeine,2-oxoglutarate:oxygen oxidoreductase (3-O-demethylating) (EC 1.14.11.32), encoded by PP_3944.